One subsystem of bin_38 (hariszaf/microbetag), a genome-scale metabolic model of an organism or community that the file does not name: 8 reactions and 2 genes.
The model file names no subsystems; reactions are grouped by the subsystem or pathway that their identifiers have in BiGG, VMH, KEGG or MetaCyc, so a group may be only a fragment of its pathway.

1. NADH hydratase
   H2O + NADH -> (R)-NADHX  (cytosol)
   Genes: bin_38_peg_632 (can also be spontaneous)

2. NADHX epimerase
   Adenosine 5'-(3-{5-[(2S)-5-carbamoyl-2-hydroxy-3,4-dihydropyridin-1-yl]-5-deoxy-?-D-ribofuranosyl} dihydrogen diphosphate) <-> (R)-NADHX  (cytosol)
   Genes: bin_38_peg_109

3. NADH hydratase
   H2O + NADH -> Adenosine 5'-(3-{5-[(2S)-5-carbamoyl-2-hydroxy-3,4-dihydropyridin-1-yl]-5-deoxy-?-D-ribofuranosyl} dihydrogen diphosphate)  (cytosol)
   Genes: bin_38_peg_632 (can also be spontaneous)

4. NADHX dehydratase
   ADP + Adenosine 5'-(3-{5-[(2S)-5-carbamoyl-2-hydroxy-3,4-dihydropyridin-1-yl]-5-deoxy-?-D-ribofuranosyl} dihydrogen diphosphate) -> AMP + H+ + NADH + Phosphate  (cytosol)
   Genes: bin_38_peg_109

5. NADPH hydratase
   H2O + NADPH -> (R)-NADPHX  (cytosol)
   Genes: bin_38_peg_632 (can also be spontaneous)

6. NADPHX epimerase
   (R)-NADPHX <-> (S)-NADPHX  (cytosol)
   Genes: bin_38_peg_109

7. NADPHX dehydratase
   ADP + (S)-NADPHX -> AMP + H+ + NADPH + Phosphate  (cytosol)
   Genes: bin_38_peg_109

8. NADPH hydratase
   H2O + NADPH -> (S)-NADPHX  (cytosol)
   Genes: bin_38_peg_632 (can also be spontaneous)

Subsystem: Metabolite Repair